Reactions with no subsystem in Klebsiella quasipneumoniae 700603
Subsystem of AGORA2 Klebsiella quasipneumoniae 700603, a genome-scale metabolic model of Klebsiella quasipneumoniae 700603, version 2.01. It holds 5 reactions and 2 genes.

1. Gallate:oxygen 4,5-oxidoreductase (decyclizing) (GLTOOR)
   Gallate + O2 <-> 4-Carboxy-2-hydroxyhexa-2,4-dienedioate + 2 H+  (cytoplasm)
   Genes: WP_004205139.1

2. 3-hydroxybenzaldehyde:NAD+ oxidoreductase (HBALDOR)
   3-Hydroxybenzaldehyde + H2O + NAD+ <-> 3-Hydroxybenzoate + 2 H+ + NADH  (cytoplasm)
   Genes: WP_004202768.1

3. 3-O-Methylgallate:oxygen 4,5-oxidoreductase (decyclizing) (MGLTOR)
   3-O-Methylgallate + O2 <-> 2-Pyrone-4,6-dicarboxylate + H+ + methanol  (cytoplasm)
   Genes: WP_004205139.1

4. Protocatechuate:oxygen 4,5-oxidoreductase (decyclizing) (PCCHTIR)
   Protocatechuate + O2 -> 4-Carboxy-2-hydroxymuconate semialdehyde + H+  (cytoplasm)
   Genes: WP_004205139.1

5. bio1
   0.0030965 10-Formyltetrahydrofolate + 0.0030965 2-Demethylmenaquinone 8 + 0.0030965 5-Methyltetrahydrofolate + 0.0030965 acyl carrier protein + 0.025011 Peptidoglycan polymer (n subunits) + 0.0030965 Adenosylcobalamin + 0.42793 L-alanine + 0.0030965 S-Adenosyl-L-methionine + 0.2467 L-arginine + 0.20083 L-asparagine + 0.20083 L-aspartate + 40.1102 ATP + 0.0030965 calcium(2+) + 0.0030965 Chloride + 0.010648 cardiolipin (tetraoctadecanoyl, n-C18:0) + 0.010648 cardiolipin (14-methyl-hexadecanoyl, anteiso-C17) + 0.010648 cardiolipin (15-methyl-hexadecanoyl, iso-C17) + 0.0030965 CoA + 0.0030965 Co2+ + 0.025011 core oligosaccharide lipid A + 0.084104 CTP + 0.0030965 Cu2+ + 0.076147 L-cysteine + 0.013552 dATP + 0.018486 dCTP + 0.018486 dGTP + DNA replication + 0.02504 dTDP-L-rhamnose + 0.013552 dTTP + 0.0030965 FAD + 0.0030965 Fe2+ + 0.0030965 Fe3+ + 0.21909 L-glutamine + 0.21909 L-glutamate + 0.50987 Glycine + 0.0030965 Reduced glutathione + 0.13541 GTP + 35.5403 H2O + 0.079264 L-histidine + 0.2418 L-isoleucine + 0.0030965 potassium + 0.02504 KDO(2)-lipid IV(A) with laurate + 0.37539 L-leucine + 0.28544 L-lysine + 0.1278 L-methionine + 0.0030965 magnesium + 0.0030965 Mn2+ + 0.0030965 Menaquinone 8 + 0.0030965 NAD+ + 0.0030965 NADP+ + 0.010648 phosphatidylethanolamine (dioctadecanoyl, n-C18:0) + 0.010648 Phosphatidylethanolamine (14-methyl-hexadecanoyl, anteiso-C17) + 0.010648 Phosphatidylethanolamine (15-methyl-hexadecanoyl, iso-C17) + 0.010648 Phosphatidylglycerol (dioctadecanoyl, n-C18:0) + 0.010648 Phosphatidylglycerol (14-methyl-hexadecanoyl, anteiso-C17) + 0.010648 Phosphatidylglycerol (15-methyl-hexadecanoyl, iso-C17) + 0.15452 L-phenylalanine + 0.0030965 Protoheme + 0.18435 L-proline + Protein biosynthesis + 0.0030965 Putrescine + 0.0030965 Pyridoxal 5-phosphate + 0.0030965 Ubiquinone-8 + 0.0030965 Riboflavin + RNA transcription + 0.17946 L-serine + 0.0030965 Siroheme + 0.0030965 sulfate + 0.0030965 Spermidine + 0.0030965 5,6,7,8-Tetrahydrofolate + 0.0030965 Thiamine diphosphate + 0.21107 L-threonine + 0.047202 L-tryptophan + 0.12068 L-tyrosine + 0.025011 Undecaprenyl diphosphate + 0.090832 UTP + 0.35223 L-valine + 0.0030965 Zinc -> 0.025011 Peptidoglycan polymer (n-1 subunits) + 40 ADP + 0.0030965 apoprotein + Produced biomass + 0.0030965 Cobinamide + 0.0030965 5,6-Dimethylbenzimidazole + 40 H+ + 39.9969 phosphate + 0.4846 Diphosphate  (cytoplasm)